Lysine metabolism in an organism or community that the file does not name
Subsystem of panAcinetobacter_haemolyticus (opencobra/cobratoolbox), a genome-scale metabolic model of an organism or community that the file does not name. It holds 9 reactions and 8 genes.

1. 3-aminobutyryl-CoA ammonia-lyase (3ABUTCOAL)
   L-3-Aminobutyryl-CoA + proton => crotonoyl-CoA(4-) + Ammonium  (cytosol)
   Genes: g.31235.CDS.2769

2. Lysine biosynthesis AAA pathway 2/AcetylCoA to Lysine (ACCOALYS2)
   N2-Acetyl-L-aminoadipyl-delta-phosphate + Nicotinamide adenine dinucleotide phosphate - reduced => N2-Acetyl-L-aminoadipate semialdehyde + Nicotinamide adenine dinucleotide phosphate + hydrogenphosphate  (cytosol)
   Genes: g.31235.CDS.943

3. L-2-Amino-6-oxopimelate conversion to 2,3,4,5-Tetrahydrodipicolinate (spontaneous) (L2A6ODs)
   L-2-Amino-6-oxopimelate => Water + proton + 2,3,4,5-Tetrahydrodipicolinate  (cytosol)
   Genes: unknown gene

4. tetrahydrodipicolinate succinylase (THDPS), EC 2.3.1.117
   Water + Succinyl-CoA + 2,3,4,5-Tetrahydrodipicolinate => Coenzyme A + N-Succinyl-2-L-amino-6-oxoheptanedioate  (cytosol)
   Genes: g.31235.CDS.1738 or g.31235.CDS.1738

5. succinyldiaminopimelate transaminase (SDPTA), EC 2.6.1.17
   2-Oxoglutarate + N-Succinyl-LL-2,6-diaminoheptanedioate <=> L-glutamate + N-Succinyl-2-L-amino-6-oxoheptanedioate  (cytosol)
   Genes: g.31235.CDS.1506

6. succinyl-diaminopimelate desuccinylase (SDPDS), EC 3.5.1.18
   Water + N-Succinyl-LL-2,6-diaminoheptanedioate => LL-2,6-Diaminoheptanedioate + Succinate  (cytosol)
   Genes: g.31235.CDS.584

7. diaminopimelate epimerase (DAPE), EC 5.1.1.7
   LL-2,6-Diaminoheptanedioate <=> meso-2,6-Diaminoheptanedioate  (cytosol)
   Genes: g.31235.CDS.1874

8. diaminopimelate decarboxylase (DAPDC), EC 4.1.1.20
   meso-2,6-Diaminoheptanedioate + proton => Carbon dioxide + L-lysine  (cytosol)
   Genes: g.31235.CDS.1515

9. Lysine 2,3-aminomutase (EC 5.4.3.2) (LYSAM)
   L-lysine <=> (3S)-3,6-Diaminohexanoate  (cytosol)
   Genes: g.31235.CDS.1598

Genes: g.31235.CDS.2769, g.31235.CDS.943, g.31235.CDS.1515, g.31235.CDS.1874, g.31235.CDS.1598, g.31235.CDS.584, g.31235.CDS.1506, g.31235.CDS.1738